Lactobacillus acidophilus strain KLDS 1.0901 (Tjmoutinho/Lactobacillus): genome-scale metabolic model of Lactobacillus acidophilus
File 1579.49.xml in the GitHub repository Tjmoutinho/Lactobacillus.

The model has 902 reactions, 968 metabolites and 446 genes. Metabolites by compartment: cytosol 878, extracellular 90.
The model file names no subsystems; reactions are grouped by the subsystem or pathway that their identifiers have in BiGG, VMH, KEGG or MetaCyc, so a group may be only a fragment of its pathway.

Subsystems (reactions, genes):
- Reactions with no subsystem: 252, 188
- Transport: 94, 70
- Exchange and demand reactions: 91, 0
- Purine metabolism: 44, 34
- Pyrimidine metabolism: 36, 36
- Glycolysis / Gluconeogenesis: 17, 25
- Glycine, serine and threonine metabolism: 16, 18
- Pentose phosphate pathway: 16, 17
- Porphyrin and chlorophyll metabolism: 15, 1
- Galactose metabolism: 13, 12
- Starch and sucrose metabolism: 12, 12
- Amino sugar and nucleotide sugar metabolism: 12, 12
- Pantothenate and CoA biosynthesis: 10, 5
- One carbon pool by folate: 10, 7
- Glycerophospholipid metabolism: 9, 9
- Terpenoid backbone biosynthesis: 9, 8
- Alanine, aspartate and glutamate metabolism: 8, 8
- Cysteine and methionine metabolism: 8, 10
- Pyruvate metabolism: 8, 9
- Nicotinate and nicotinamide metabolism: 8, 7
- Peptidoglycan biosynthesis: 7, 4
- Lysine biosynthesis: 7, 4
- Pentose and glucuronate interconversions: 7, 8
- Histidine metabolism: 7, 8
- Naphthalene degradation: 7, 3
- Ubiquinone and other terpenoid-quinone biosynthesis: 7, 2
- Propanoate metabolism: 6, 10
- Vitamin B6 metabolism: 6, 4
- Arginine and proline metabolism: 6, 5
- Fatty acid elongation: 6, 1
- Fructose and mannose metabolism: 6, 6
- Anthocyanin biosynthesis: 6, 1
- Thiamine metabolism: 6, 5
- Tryptophan metabolism: 5, 2
- Sphingolipid metabolism: 4, 4
- Primary bile acid biosynthesis: 4, 1
- Atrazine degradation: 4, 3
- Retinol metabolism: 4, 3
- Glyoxylate and dicarboxylate metabolism: 4, 4
- Valine, leucine and isoleucine degradation: 4, 2
- Tyrosine metabolism: 4, 4
- Geraniol degradation: 3, 1
- Carbon fixation in photosynthetic organisms: 3, 4
- Chloroalkane and chloroalkene degradation: 3, 3
- Drug metabolism - cytochrome P450: 3, 2
- Glutathione metabolism: 3, 3
- D-Glutamine and D-glutamate metabolism: 3, 3
- Limonene and pinene degradation: 2, 1
- Methane metabolism: 2, 4
- Taurine and hypotaurine metabolism: 2, 5
- Phenylalanine metabolism: 2, 2
- Fatty Acid Degradation: 2, 3
- Steroid biosynthesis: 2, 1
- Riboflavin metabolism: 2, 1
- Ether lipid metabolism: 2, 1
- Polycyclic aromatic hydrocarbon degradation: 2, 1
- D-Alanine metabolism: 2, 3
- Carotenoid biosynthesis: 2, 2
- Glycerolipid metabolism: 2, 3
- Glycosphingolipid biosynthesis - ganglio series: 2, 3
- Benzoate degradation: 2, 2
- Drug metabolism - other enzymes: 2, 2
- Folate biosynthesis: 2, 1
- Fatty acid biosynthesis: 2, 0
- superpathway of chorismate metabolism: 2, 0
- S-adenosyl-L-methionine cycle I: 1, 2
- (aminomethyl)phosphonate degradation: 1, 1
- beta-Alanine metabolism: 1, 1
- Phosphonate and phosphinate metabolism: 1, 1
- pyruvate fermentation to opines: 1, 1
- L-proline biosynthesis II (from arginine): 1, 2
- poly(ribitol phosphate) wall teichoic acid biosynthesis I (B. subtilis): 1, 1
- fructan biosynthesis: 1, 1
- glycerol degradation I: 1, 2
- citrate lyase activation: 1, 1
- Clavulanic acid biosynthesis: 1, 1
- Synthesis and degradation of ketone bodies: 1, 1
- succinoglycan biosynthesis: 1, 1
- Lysine degradation: 1, 0
- Flavone and flavonol biosynthesis: 1, 1
- Butanoate metabolism: 1, 1
- Streptomycin biosynthesis: 1, 2
- rubber biosynthesis: 1, 1
- Nitrogen metabolism: 1, 1
- sophoraflavanone G biosynthesis: 1, 1
- glycerol degradation V: 1, 3
- heterolactic fermentation: 1, 1
- ATP biosynthesis: 1, 5
- Citrate cycle (TCA cycle): 1, 1
- Lipopolysaccharide biosynthesis: 1, 1
- superpathway of methylglyoxal degradation: 1, 1
- aerobic respiration I (cytochrome c): 1, 2
- dibenzothiophene desulfurization: 1, 1
- lactose degradation II: 1, 2
- Cyanoamino acid metabolism: 1, 1
- Metabolism of xenobiotics by cytochrome P450: 1, 2
- Ascorbate and aldarate metabolism: 1, 1
- L-methionine salvage from L-homocysteine: 1, 1
- vicianin bioactivation: 1, 1
- L-lysine biosynthesis V: 1, 1
- C5-Branched dibasic acid metabolism: 1, 1
- sedoheptulose bisphosphate bypass: 1, 3
- pentose phosphate pathway (oxidative branch) I: 1, 1
- 2'-deoxymugineic acid phytosiderophore biosynthesis: 1, 1
- superpathway of pentose and pentitol degradation: 1, 2
- L-leucine degradation I: 1, 0
- L-isoleucine degradation I: 1, 0
- enterobacterial common antigen biosynthesis: 1, 0

Biomass reaction GramPositiveBiomass auto biomass: 41.2914 ATP + 0.00793966 NAD + 0.00793966 NADP + 0.00793966 CoA + 0.00793966 FAD + 0.00793966 Pyridoxal phosphate + 0.00793966 S-Adenosyl-L-methionine + 0.261005 L-Glutamate + 0.00793966 Heme + 0.00793966 Mn2+ + 0.409331 Glycine + 0.00793966 Zn2+ + 0.267561 L-Alanine + 0.0424026 GTP + 0.323695 L-Lysine + 0.148326 L-Aspartate + 0.00793966 GSH + 0.00793966 Sulfate + 0.193398 L-Arginine + 0.0261242 CTP + 0.261005 L-Glutamine + 0.216753 L-Serine + 0.00793966 TPP + 0.00793966 Cu2+ + 0.113498 L-Methionine + 0.0282247 UTP + 0.00793966 Ca2+ + 0.0544956 L-Tryptophan + 0.176189 L-Phenylalanine + 41.257 H+ + 0.11104 L-Tyrosine + 0.056954 L-Cysteine + 0.00793966 Tetrahydrofolate + 0.00793966 Cl- + 0.34746 L-Leucine + 0.0175941 dATP + 0.00793966 Putrescine + 0.0819482 L-Histidine + 0.161028 L-Proline + 0.148326 L-Asparagine + 0.00793966 Co2+ + 0.307716 L-Valine + 0.186842 L-Threonine + 0.00793966 Calomide + 0.00793966 10-Formyltetrahydrofolate + 0.00793966 K+ + 0.00793966 Riboflavin + 0.00928355 dGTP + 0.00793966 Mg + 0.00793966 Spermidine + 0.270429 L-Isoleucine + 0.00793966 5-Methyltetrahydrofolate + 0.00928355 dCTP + 0.0175941 TTP + 0.00793966 Siroheme + 0.00180606 Bactoprenyl diphosphate + 0.00793966 Fe2+ + 0.00793966 fe3 + 0.00180606 tcam + 0.00793966 ACP + 0.00793966 2-Demethylmenaquinone 8 + 0.00793966 Menaquinone 8 + 0.00858713 phosphatidylethanolamine dioctadecanoyl + 0.00858713 Phosphatidylglycerol dioctadecanoyl + 0.00793966 Ubiquinone-8 + 0.00180606 Peptidoglycan polymer (n subunits) + 0.00180606 glycerol teichoic acid (n=45), linked, unsubstituted + 0.00180606 glycerol teichoic acid (n=45), linked, D-ala substituted + 0.00180606 glycerol teichoic acid (n=45), linked, glucose substituted + 0.00858713 Diisoheptadecanoylphosphatidylethanolamine + 0.00858713 Dianteisoheptadecanoylphosphatidylethanolamine + 0.00858713 Diisoheptadecanoylphosphatidylglycerol + 0.00858713 Dianteisoheptadecanoylphosphatidylglycerol + 0.00180606 Stearoyllipoteichoic acid (n=24), linked, unsubstituted + 0.00180606 Isoheptadecanoyllipoteichoic acid (n=24), linked, unsubstituted + 0.00180606 Anteisoheptadecanoyllipoteichoic acid (n=24), linked, unsubstituted + 0.00180606 Stearoyllipoteichoic acid (n=24), linked, glucose substituted + 0.00180606 Isoheptadecanoyllipoteichoic acid (n=24), linked, glucose substituted + 0.00180606 Anteisoheptadecanoyllipoteichoic acid (n=24), linked, glucose substituted + 0.00180606 Stearoyllipoteichoic acid (n=24), linked, N-acetyl-D-glucosamine + 0.00180606 Isoheptadecanoyllipoteichoic acid (n=24), linked, N-acetyl-D-glucosamine + 0.00180606 Anteisoheptadecanoyllipoteichoic acid (n=24), linked, N-acetyl-D-glucosamine + 0.00180606 Stearoyllipoteichoic acid (n=24), linked, D-alanine substituted + 0.00180606 Isoheptadecanoyllipoteichoic acid (n=24), linked, D-alanine substituted + 0.00180606 Anteisoheptadecanoyllipoteichoic acid (n=24), linked, D-alanine substituted + 0.00858713 Stearoylcardiolipin (B. subtilis) + 0.00858713 Isoheptadecanoylcardiolipin (B. subtilis) + 0.00858713 Anteisoheptadecanoylcardiolipin (B. subtilis) + Protein biosynthesis + DNA replication + RNA transcription => 45.354 H2O + 41.257 ADP + 41.2491 Phosphate + 0.184902 PPi + 0.00793966 Dimethylbenzimidazole + 0.00793966 Cobinamide + Biomass + 0.00793966 apo-ACP + 0.00722423 Peptidoglycan polymer (n-1 subunits)